One subsystem of AGORA2 Staphylococcus aureus subsp aureus CIG1750, a genome-scale metabolic model of Staphylococcus aureus subsp aureus CIG1750, version 2.01: 10 reactions and 8 genes.

- ATP + Nicotinamide adenine dinucleotide => ADP + proton + Nicotinamide adenine dinucleotide phosphate in the cytosol. NAD Kinase (EC 2.7.1.23), encoded by DH54_RS11770.
- dTTP + Nicotinamide adenine dinucleotide => dTDP + proton + Nicotinamide adenine dinucleotide phosphate in the cytosol. NAD kinase (dTTP) (EC 2.7.1.23), encoded by DH54_RS11770.
- hydrogenphosphate + N-Ribosylnicotinamide <=> proton + Nicotinamide + alpha-D-Ribose 1-phosphate in the cytosol. Purine-Nucleoside Phosphorylase (EC 2.4.2.-, 2.4.2.1), encoded by DH54_RS08335 or DH54_RS18605.
- Water + Nicotinamide => Nicotinate + Ammonium in the cytosol. nicotinamidase (EC 3.5.1.19), encoded by DH54_RS17580.
- proton + Nicotinate + 5-Phospho-alpha-D-ribose 1-diphosphate => Nicotinate D-ribonucleotide + Diphosphate in the cytosol. NAPRTase (EC 2.4.2.11), encoded by DH54_RS17555.
- ATP + proton + Nicotinate D-ribonucleotide => Deamino-NAD+ + Diphosphate in the cytosol. Nicotinate-Nucleotide Adenylyltransferase (EC 2.7.7.1, 2.7.7.18), encoded by 931439.3.2275_4.peg.
- ATP + Deamino-NAD+ + Ammonium => AMP + proton + Nicotinamide adenine dinucleotide + Diphosphate in the cytosol. NAD synthase (nh3) (EC 6.3.1.5, 6.3.5.1), encoded by 931439.3.2597.peg.
- 5,6-Dimethylbenzimidazole + Nicotinate D-ribonucleotide => N1-(5-Phospho-alpha-D-ribosyl)-5,6-dimethylbenzimidazole + proton + Nicotinate in the cytosol. Nicotinate-nucleotide dimethylbenzimidazole phosphoribosyltransferase (EC 2.4.2.21), no gene assigned.
- proton + Nicotinate + alpha-D-Ribose 1-phosphate <=> Nicotinate D-ribonucleoside + hydrogenphosphate in the cytosol. nucleotide phosphatase (EC 2.4.2.1), encoded by DH54_RS18605 or DH54_RS08335.
- Water + Nicotinate D-ribonucleotide => Nicotinate D-ribonucleoside + hydrogenphosphate in the cytosol. Nicotinate D-Ribonucleotide Phosphohydrolase (EC 3.1.3.-, 3.1.3.5), encoded by DH54_RS07825.

Genes: DH54_RS11770, 931439.3.2597.peg, DH54_RS17555, DH54_RS17580, 931439.3.2275_4.peg, DH54_RS18605, DH54_RS08335, DH54_RS07825

Subsystem: NAD metabolism